Path2Models BMID000000140559: Novobiocin biosynthesis
Organism: Gordonia bronchialis (strain ATCC 25592 / DSM 43247 / JCM 3198 / NCTC 10667)
2 reactions and 6 genes.
The model assigns no subsystems; reactions are grouped by the KEGG pathway of their KEGG reaction, so a group may be only a fragment of its pathway. Arrows are two-way because the pipeline did not curate directions.

1. L-tyrosine:2-oxoglutarate aminotransferase (MNXR32524_i), EC 2.6.1.1, 2.6.1.5, 2.6.1.57, 2.6.1.9
   2-oxoglutarate + L-tyrosine zwitterion ⇌ 3-(4-hydroxyphenyl)pyruvate + L-glutamate  (intracellular)
   Genes: Gbro_0302 or Gbro_1329 or Gbro_2959 or Gbro_3097
   KEGG R00734

2. Prephenate:NAD+ oxidoreductase(decarboxylating) (MNXR4402_i), EC 1.3.1.12, 1.3.1.43, 1.3.1.52
   prephenate + NAD(+) ⇌ NADH(2-) + CO(2) + 3-(4-hydroxyphenyl)pyruvate  (intracellular)
   Genes: Gbro_0308 or MetaCyc_GHJF_314_MONOMER
   KEGG R01728